Organism: Homo sapiens

## Associated metabolites
PC(18:4(6Z,9Z,12Z,15Z)/22:5(4Z,7Z,10Z,13Z,19Z)-O(16,17)); PC(18:4(6Z,9Z,12Z,15Z)/22:6(4Z,7Z,10Z,12E,16Z,19Z)-OH(14)); PC(18:4(6Z,9Z,12Z,15Z)/22:6(4Z,7Z,10Z,13E,15E,19Z)-OH(17)); PC(18:4(6Z,9Z,12Z,15Z)/22:6(4Z,7Z,11E,13Z,15E,19Z)-2OH(10S,17)); PC(18:4(6Z,9Z,12Z,15Z)/22:6(4Z,8Z,10Z,13Z,16Z,19Z)-OH(7)); PC(18:4(6Z,9Z,12Z,15Z)/22:6(5Z,7Z,10Z,13Z,16Z,19Z)-OH(4)); PC(18:4(6Z,9Z,12Z,15Z)/22:6(5Z,8E,10Z,13Z,15E,19Z)-2OH(7S, 17S)); PC(18:4(6Z,9Z,12Z,15Z)/5-iso PGF2VI); PC(18:4(6Z,9Z,12Z,15Z)/6 keto-PGF1alpha); PC(18:4(6Z,9Z,12Z,15Z)/LTE4); PC(18:4(6Z,9Z,12Z,15Z)/PGD1); PC(18:4(6Z,9Z,12Z,15Z)/PGD2); PC(18:4(6Z,9Z,12Z,15Z)/PGE1); PC(18:4(6Z,9Z,12Z,15Z)/PGE2); PC(18:4(6Z,9Z,12Z,15Z)/PGF1alpha); PC(18:4(6Z,9Z,12Z,15Z)/PGF2alpha); PC(18:4(6Z,9Z,12Z,15Z)/PGJ2); PC(18:4(6Z,9Z,12Z,15Z)/TXB2); PC(20:0/18:1(12Z)-2OH(9,10)); PC(20:0/18:1(12Z)-O(9S,10R)); PC(20:0/18:1(9Z)-O(12,13)); PC(20:0/18:2(10E,12Z)+=O(9)); PC(20:0/18:2(9Z,11E)+=O(13)); PC(20:0/18:3(10,12,15)-OH(9)); PC(20:0/18:3(9,11,15)-OH(13)); PC(20:0/20:3(5Z,11Z,14Z)-O(8,9)); PC(20:0/20:3(5Z,8Z,11Z)-O(14R,15S)); PC(20:0/20:3(5Z,8Z,14Z)-O(11S,12R)); PC(20:0/20:3(6,8,11)-OH(5)); PC(20:0/20:3(8Z,11Z,14Z)-2OH(5,6)); PC(20:0/20:3(8Z,11Z,14Z)-O(5,6)); PC(20:0/20:4(5E,8Z,12Z,14Z)-OH(11R)); PC(20:0/20:4(5Z,7E,11Z,14Z)-OH(9)); PC(20:0/20:4(5Z,8Z,10E,14Z)-OH(12S)); PC(20:0/20:4(5Z,8Z,11Z,13E)+=O(15)); PC(20:0/20:4(5Z,8Z,11Z,13E)-OH(15S)); PC(20:0/20:4(5Z,8Z,11Z,14Z)-OH(16R)); PC(20:0/20:4(5Z,8Z,11Z,14Z)-OH(17)); PC(20:0/20:4(5Z,8Z,11Z,14Z)-OH(18R)); PC(20:0/20:4(5Z,8Z,11Z,14Z)-OH(19S)); PC(20:0/20:4(5Z,8Z,11Z,14Z)-OH(20)); PC(20:0/20:4(6E,8Z,11Z,13E)-2OH(5S,15S)); PC(20:0/20:4(6E,8Z,11Z,14Z)+=O(5)); PC(20:0/20:4(6E,8Z,11Z,14Z)-OH(5S)); PC(20:0/20:4(6Z,8E,10E,14Z)-2OH(5S,12R)); PC(20:0/20:4(7E,9E,11Z,13E)-3OH(5S,6R,15S)); PC(20:0/20:4(8Z,11Z,14Z,17Z)-2OH(5S,6R)); PC(20:0/20:5(5Z,8Z,10E,14Z,17Z)-OH(12)); PC(20:0/20:5(5Z,8Z,11Z,14Z,16E)-OH(18)); PC(20:0/20:5(5Z,8Z,11Z,14Z,16E)-OH(18R)); PC(20:0/20:5(6E,8Z,11Z,14Z,17Z)-OH(5)); PC(20:0/20:5(7Z,9Z,11E,13E,17Z)-3OH(5,6,15)); PC(20:0/22:5(4Z,7Z,10Z,13Z,19Z)-O(16,17)); PC(20:0/22:6(4Z,7Z,10Z,12E,16Z,19Z)-OH(14)); PC(20:0/22:6(4Z,7Z,10Z,13E,15E,19Z)-OH(17)); PC(20:0/22:6(4Z,7Z,11E,13Z,15E,19Z)-2OH(10S,17)); PC(20:0/22:6(4Z,8Z,10Z,13Z,16Z,19Z)-OH(7)); PC(20:0/22:6(5Z,7Z,10Z,13Z,16Z,19Z)-OH(4)); PC(20:0/22:6(5Z,8E,10Z,13Z,15E,19Z)-2OH(7S, 17S)); PC(20:0/5-iso PGF2VI); PC(20:0/6 keto-PGF1alpha); PC(20:0/LTE4); PC(20:0/PGD1); PC(20:0/PGD2); PC(20:0/PGE1); PC(20:0/PGE2); PC(20:0/PGF1alpha); PC(20:0/PGF2alpha); PC(20:0/PGJ2); PC(20:0/TXB2); PC(20:1(11Z)/18:1(12Z)-2OH(9,10)); PC(20:1(11Z)/18:1(12Z)-O(9S,10R)); PC(20:1(11Z)/18:1(9Z)-O(12,13)); PC(20:1(11Z)/18:2(10E,12Z)+=O(9)); PC(20:1(11Z)/18:2(9Z,11E)+=O(13)); PC(20:1(11Z)/18:3(10,12,15)-OH(9)); PC(20:1(11Z)/18:3(9,11,15)-OH(13)); PC(20:1(11Z)/20:3(5Z,11Z,14Z)-O(8,9)); PC(20:1(11Z)/20:3(5Z,8Z,11Z)-O(14R,15S)); PC(20:1(11Z)/20:3(5Z,8Z,14Z)-O(11S,12R)); PC(20:1(11Z)/20:3(6,8,11)-OH(5)); PC(20:1(11Z)/20:3(8Z,11Z,14Z)-2OH(5,6)); PC(20:1(11Z)/20:3(8Z,11Z,14Z)-O(5,6)); PC(20:1(11Z)/20:4(5E,8Z,12Z,14Z)-OH(11R)); PC(20:1(11Z)/20:4(5Z,7E,11Z,14Z)-OH(9)); PC(20:1(11Z)/20:4(5Z,8Z,10E,14Z)-OH(12S)); PC(20:1(11Z)/20:4(5Z,8Z,11Z,13E)+=O(15)); PC(20:1(11Z)/20:4(5Z,8Z,11Z,13E)-OH(15S)); PC(20:1(11Z)/20:4(5Z,8Z,11Z,14Z)-OH(16R)); PC(20:1(11Z)/20:4(5Z,8Z,11Z,14Z)-OH(17)); PC(20:1(11Z)/20:4(5Z,8Z,11Z,14Z)-OH(18R)); PC(20:1(11Z)/20:4(5Z,8Z,11Z,14Z)-OH(19S)); PC(20:1(11Z)/20:4(5Z,8Z,11Z,14Z)-OH(20)); PC(20:1(11Z)/20:4(6E,8Z,11Z,13E)-2OH(5S,15S)); PC(20:1(11Z)/20:4(6E,8Z,11Z,14Z)+=O(5)); PC(20:1(11Z)/20:4(6E,8Z,11Z,14Z)-OH(5S)); PC(20:1(11Z)/20:4(6Z,8E,10E,14Z)-2OH(5S,12R)); PC(20:1(11Z)/20:4(7E,9E,11Z,13E)-3OH(5S,6R,15S)); PC(20:1(11Z)/20:4(8Z,11Z,14Z,17Z)-2OH(5S,6R)); PC(20:1(11Z)/20:5(5Z,8Z,10E,14Z,17Z)-OH(12)); PC(20:1(11Z)/20:5(5Z,8Z,11Z,14Z,16E)-OH(18)); PC(20:1(11Z)/20:5(5Z,8Z,11Z,14Z,16E)-OH(18R)); PC(20:1(11Z)/20:5(6E,8Z,11Z,14Z,17Z)-OH(5)); PC(20:1(11Z)/20:5(7Z,9Z,11E,13E,17Z)-3OH(5,6,15)); PC(20:1(11Z)/22:5(4Z,7Z,10Z,13Z,19Z)-O(16,17)); PC(20:1(11Z)/22:6(4Z,7Z,10Z,12E,16Z,19Z)-OH(14)); PC(20:1(11Z)/22:6(4Z,7Z,10Z,13E,15E,19Z)-OH(17)); PC(20:1(11Z)/22:6(4Z,7Z,11E,13Z,15E,19Z)-2OH(10S,17)); PC(20:1(11Z)/22:6(4Z,8Z,10Z,13Z,16Z,19Z)-OH(7)); PC(20:1(11Z)/22:6(5Z,7Z,10Z,13Z,16Z,19Z)-OH(4)); PC(20:1(11Z)/22:6(5Z,8E,10Z,13Z,15E,19Z)-2OH(7S, 17S)); PC(20:1(11Z)/5-iso PGF2VI); PC(20:1(11Z)/6 keto-PGF1alpha); PC(20:1(11Z)/LTE4); PC(20:1(11Z)/PGD1); PC(20:1(11Z)/PGD2); PC(20:1(11Z)/PGE1); PC(20:1(11Z)/PGE2); PC(20:1(11Z)/PGF1alpha); PC(20:1(11Z)/PGF2alpha); PC(20:1(11Z)/PGJ2); PC(20:1(11Z)/TXB2); PC(20:2(11Z,14Z)/18:1(12Z)-2OH(9,10)); PC(20:2(11Z,14Z)/18:1(12Z)-O(9S,10R)); PC(20:2(11Z,14Z)/18:1(9Z)-O(12,13)); PC(20:2(11Z,14Z)/18:2(10E,12Z)+=O(9)); PC(20:2(11Z,14Z)/18:2(9Z,11E)+=O(13)); PC(20:2(11Z,14Z)/18:3(10,12,15)-OH(9)); PC(20:2(11Z,14Z)/18:3(9,11,15)-OH(13)); PC(20:2(11Z,14Z)/20:3(5Z,11Z,14Z)-O(8,9)); PC(20:2(11Z,14Z)/20:3(5Z,8Z,11Z)-O(14R,15S)); PC(20:2(11Z,14Z)/20:3(5Z,8Z,14Z)-O(11S,12R)); PC(20:2(11Z,14Z)/20:3(6,8,11)-OH(5)); PC(20:2(11Z,14Z)/20:3(8Z,11Z,14Z)-2OH(5,6)); PC(20:2(11Z,14Z)/20:3(8Z,11Z,14Z)-O(5,6)); PC(20:2(11Z,14Z)/20:4(5E,8Z,12Z,14Z)-OH(11R)); PC(20:2(11Z,14Z)/20:4(5Z,7E,11Z,14Z)-OH(9)); PC(20:2(11Z,14Z)/20:4(5Z,8Z,10E,14Z)-OH(12S)); PC(20:2(11Z,14Z)/20:4(5Z,8Z,11Z,13E)+=O(15)); PC(20:2(11Z,14Z)/20:4(5Z,8Z,11Z,13E)-OH(15S)); PC(20:2(11Z,14Z)/20:4(5Z,8Z,11Z,14Z)-OH(16R)); PC(20:2(11Z,14Z)/20:4(5Z,8Z,11Z,14Z)-OH(17)); PC(20:2(11Z,14Z)/20:4(5Z,8Z,11Z,14Z)-OH(18R)); PC(20:2(11Z,14Z)/20:4(5Z,8Z,11Z,14Z)-OH(19S)); PC(20:2(11Z,14Z)/20:4(5Z,8Z,11Z,14Z)-OH(20)); PC(20:2(11Z,14Z)/20:4(6E,8Z,11Z,13E)-2OH(5S,15S)); PC(20:2(11Z,14Z)/20:4(6E,8Z,11Z,14Z)+=O(5)); PC(20:2(11Z,14Z)/20:4(6E,8Z,11Z,14Z)-OH(5S)); PC(20:2(11Z,14Z)/20:4(6Z,8E,10E,14Z)-2OH(5S,12R)); PC(20:2(11Z,14Z)/20:4(7E,9E,11Z,13E)-3OH(5S,6R,15S)); PC(20:2(11Z,14Z)/20:4(8Z,11Z,14Z,17Z)-2OH(5S,6R)); PC(20:2(11Z,14Z)/20:5(5Z,8Z,10E,14Z,17Z)-OH(12)); PC(20:2(11Z,14Z)/20:5(5Z,8Z,11Z,14Z,16E)-OH(18)); PC(20:2(11Z,14Z)/20:5(5Z,8Z,11Z,14Z,16E)-OH(18R)); PC(20:2(11Z,14Z)/20:5(6E,8Z,11Z,14Z,17Z)-OH(5)); PC(20:2(11Z,14Z)/20:5(7Z,9Z,11E,13E,17Z)-3OH(5,6,15)); PC(20:2(11Z,14Z)/22:5(4Z,7Z,10Z,13Z,19Z)-O(16,17)); PC(20:2(11Z,14Z)/22:6(4Z,7Z,10Z,12E,16Z,19Z)-OH(14)); PC(20:2(11Z,14Z)/22:6(4Z,7Z,10Z,13E,15E,19Z)-OH(17)); PC(20:2(11Z,14Z)/22:6(4Z,7Z,11E,13Z,15E,19Z)-2OH(10S,17)); PC(20:2(11Z,14Z)/22:6(4Z,8Z,10Z,13Z,16Z,19Z)-OH(7)); PC(20:2(11Z,14Z)/22:6(5Z,7Z,10Z,13Z,16Z,19Z)-OH(4)); PC(20:2(11Z,14Z)/22:6(5Z,8E,10Z,13Z,15E,19Z)-2OH(7S, 17S)); PC(20:2(11Z,14Z)/5-iso PGF2VI); PC(20:2(11Z,14Z)/6 keto-PGF1alpha); PC(20:2(11Z,14Z)/LTE4); PC(20:2(11Z,14Z)/PGD1); PC(20:2(11Z,14Z)/PGD2); PC(20:2(11Z,14Z)/PGE1); PC(20:2(11Z,14Z)/PGE2); PC(20:2(11Z,14Z)/PGF1alpha); PC(20:2(11Z,14Z)/PGF2alpha); PC(20:2(11Z,14Z)/PGJ2); PC(20:2(11Z,14Z)/TXB2); PC(20:3(5Z,11Z,14Z)-O(8,9)/14:0); PC(20:3(5Z,11Z,14Z)-O(8,9)/14:1(9Z)); PC(20:3(5Z,11Z,14Z)-O(8,9)/15:0); PC(20:3(5Z,11Z,14Z)-O(8,9)/16:0); PC(20:3(5Z,11Z,14Z)-O(8,9)/16:1(9Z)); PC(20:3(5Z,11Z,14Z)-O(8,9)/17:0); PC(20:3(5Z,11Z,14Z)-O(8,9)/18:0); PC(20:3(5Z,11Z,14Z)-O(8,9)/18:1(11Z)); PC(20:3(5Z,11Z,14Z)-O(8,9)/18:1(9Z)); PC(20:3(5Z,11Z,14Z)-O(8,9)/18:2(9Z,12Z)); PC(20:3(5Z,11Z,14Z)-O(8,9)/18:3(6Z,9Z,12Z)); PC(20:3(5Z,11Z,14Z)-O(8,9)/18:3(9Z,12Z,15Z)); PC(20:3(5Z,11Z,14Z)-O(8,9)/18:4(6Z,9Z,12Z,15Z)); PC(20:3(5Z,11Z,14Z)-O(8,9)/20:0); PC(20:3(5Z,11Z,14Z)-O(8,9)/20:1(11Z)); PC(20:3(5Z,11Z,14Z)-O(8,9)/20:2(11Z,14Z)); PC(20:3(5Z,11Z,14Z)-O(8,9)/20:3(8Z,11Z,14Z)); PC(20:3(5Z,11Z,14Z)-O(8,9)/20:4(5Z,8Z,11Z,14Z)); PC(20:3(5Z,11Z,14Z)-O(8,9)/20:4(8Z,11Z,14Z,17Z)); PC(20:3(5Z,11Z,14Z)-O(8,9)/20:5(5Z,8Z,11Z,14Z,17Z)); PC(20:3(5Z,11Z,14Z)-O(8,9)/22:0); PC(20:3(5Z,11Z,14Z)-O(8,9)/22:1(13Z)); PC(20:3(5Z,11Z,14Z)-O(8,9)/22:2(13Z,16Z)); PC(20:3(5Z,11Z,14Z)-O(8,9)/22:3(10Z,13Z,16Z)); PC(20:3(5Z,11Z,14Z)-O(8,9)/22:4(7Z,10Z,13Z,16Z)); PC(20:3(5Z,11Z,14Z)-O(8,9)/22:5(4Z,7Z,10Z,13Z,16Z)); PC(20:3(5Z,11Z,14Z)-O(8,9)/22:5(7Z,10Z,13Z,16Z,19Z)); PC(20:3(5Z,11Z,14Z)-O(8,9)/22:6(4Z,7Z,10Z,13Z,16Z,19Z)); PC(20:3(5Z,11Z,14Z)-O(8,9)/24:0); PC(20:3(5Z,11Z,14Z)-O(8,9)/24:1(15Z)); PC(20:3(5Z,11Z,14Z)-O(8,9)/2:0); PC(20:3(5Z,11Z,14Z)-O(8,9)/DiMe(11,3)); PC(20:3(5Z,11Z,14Z)-O(8,9)/DiMe(11,5)); PC(20:3(5Z,11Z,14Z)-O(8,9)/DiMe(13,5)); PC(20:3(5Z,11Z,14Z)-O(8,9)/DiMe(9,3)); PC(20:3(5Z,11Z,14Z)-O(8,9)/DiMe(9,5)); PC(20:3(5Z,11Z,14Z)-O(8,9)/P-16:0); PC(20:3(5Z,11Z,14Z)-O(8,9)/P-18:0); PC(20:3(5Z,11Z,14Z)-O(8,9)/P-18:1(11Z)); PC(20:3(5Z,11Z,14Z)-O(8,9)/P-18:1(9Z)); PC(20:3(5Z,8Z,11Z)-O(14R,15S)/14:0); PC(20:3(5Z,8Z,11Z)-O(14R,15S)/14:1(9Z)); PC(20:3(5Z,8Z,11Z)-O(14R,15S)/15:0); PC(20:3(5Z,8Z,11Z)-O(14R,15S)/16:0); PC(20:3(5Z,8Z,11Z)-O(14R,15S)/16:1(9Z)); PC(20:3(5Z,8Z,11Z)-O(14R,15S)/17:0); PC(20:3(5Z,8Z,11Z)-O(14R,15S)/18:0); PC(20:3(5Z,8Z,11Z)-O(14R,15S)/18:1(11Z)); PC(20:3(5Z,8Z,11Z)-O(14R,15S)/18:1(9Z)); PC(20:3(5Z,8Z,11Z)-O(14R,15S)/18:2(9Z,12Z)); PC(20:3(5Z,8Z,11Z)-O(14R,15S)/18:3(6Z,9Z,12Z)); PC(20:3(5Z,8Z,11Z)-O(14R,15S)/18:3(9Z,12Z,15Z)); PC(20:3(5Z,8Z,11Z)-O(14R,15S)/18:4(6Z,9Z,12Z,15Z)); PC(20:3(5Z,8Z,11Z)-O(14R,15S)/20:0); PC(20:3(5Z,8Z,11Z)-O(14R,15S)/20:1(11Z)); PC(20:3(5Z,8Z,11Z)-O(14R,15S)/20:2(11Z,14Z)); PC(20:3(5Z,8Z,11Z)-O(14R,15S)/20:3(5Z,8Z,11Z)); PC(20:3(5Z,8Z,11Z)-O(14R,15S)/20:3(8Z,11Z,14Z)); PC(20:3(5Z,8Z,11Z)-O(14R,15S)/20:4(5Z,8Z,11Z,14Z)); PC(20:3(5Z,8Z,11Z)-O(14R,15S)/20:4(8Z,11Z,14Z,17Z)); PC(20:3(5Z,8Z,11Z)-O(14R,15S)/20:5(5Z,8Z,11Z,14Z,17Z)); PC(20:3(5Z,8Z,11Z)-O(14R,15S)/22:0); PC(20:3(5Z,8Z,11Z)-O(14R,15S)/22:1(13Z)); PC(20:3(5Z,8Z,11Z)-O(14R,15S)/22:2(13Z,16Z)); PC(20:3(5Z,8Z,11Z)-O(14R,15S)/22:3(10Z,13Z,16Z)); PC(20:3(5Z,8Z,11Z)-O(14R,15S)/22:4(7Z,10Z,13Z,16Z)); PC(20:3(5Z,8Z,11Z)-O(14R,15S)/22:5(4Z,7Z,10Z,13Z,16Z)); PC(20:3(5Z,8Z,11Z)-O(14R,15S)/22:5(7Z,10Z,13Z,16Z,19Z)); PC(20:3(5Z,8Z,11Z)-O(14R,15S)/22:6(4Z,7Z,10Z,13Z,16Z,19Z)); PC(20:3(5Z,8Z,11Z)-O(14R,15S)/24:0); PC(20:3(5Z,8Z,11Z)-O(14R,15S)/24:1(15Z)); PC(20:3(5Z,8Z,11Z)-O(14R,15S)/2:0); PC(20:3(5Z,8Z,11Z)-O(14R,15S)/DiMe(11,3)); PC(20:3(5Z,8Z,11Z)-O(14R,15S)/DiMe(11,5)); PC(20:3(5Z,8Z,11Z)-O(14R,15S)/DiMe(13,5)); PC(20:3(5Z,8Z,11Z)-O(14R,15S)/DiMe(9,3)); PC(20:3(5Z,8Z,11Z)-O(14R,15S)/DiMe(9,5)); PC(20:3(5Z,8Z,11Z)-O(14R,15S)/P-16:0); PC(20:3(5Z,8Z,11Z)-O(14R,15S)/P-18:0); PC(20:3(5Z,8Z,11Z)-O(14R,15S)/P-18:1(11Z)); PC(20:3(5Z,8Z,11Z)-O(14R,15S)/P-18:1(9Z)); PC(20:3(5Z,8Z,11Z)/18:1(12Z)-2OH(9,10)); PC(20:3(5Z,8Z,11Z)/18:1(12Z)-O(9S,10R)); PC(20:3(5Z,8Z,11Z)/18:1(9Z)-O(12,13)); PC(20:3(5Z,8Z,11Z)/18:2(10E,12Z)+=O(9)); PC(20:3(5Z,8Z,11Z)/18:2(9Z,11E)+=O(13)); PC(20:3(5Z,8Z,11Z)/18:3(10,12,15)-OH(9)); PC(20:3(5Z,8Z,11Z)/18:3(9,11,15)-OH(13)); PC(20:3(5Z,8Z,11Z)/20:3(5Z,11Z,14Z)-O(8,9)); PC(20:3(5Z,8Z,11Z)/20:3(5Z,8Z,11Z)-O(14R,15S)); PC(20:3(5Z,8Z,11Z)/20:3(5Z,8Z,14Z)-O(11S,12R)); PC(20:3(5Z,8Z,11Z)/20:3(6,8,11)-OH(5)); PC(20:3(5Z,8Z,11Z)/20:3(8Z,11Z,14Z)-2OH(5,6)); PC(20:3(5Z,8Z,11Z)/20:3(8Z,11Z,14Z)-O(5,6)); PC(20:3(5Z,8Z,11Z)/20:4(5E,8Z,12Z,14Z)-OH(11R)); PC(20:3(5Z,8Z,11Z)/20:4(5Z,7E,11Z,14Z)-OH(9)); PC(20:3(5Z,8Z,11Z)/20:4(5Z,8Z,10E,14Z)-OH(12S)); PC(20:3(5Z,8Z,11Z)/20:4(5Z,8Z,11Z,13E)+=O(15)); PC(20:3(5Z,8Z,11Z)/20:4(5Z,8Z,11Z,13E)-OH(15S)); PC(20:3(5Z,8Z,11Z)/20:4(5Z,8Z,11Z,14Z)-OH(16R)); PC(20:3(5Z,8Z,11Z)/20:4(5Z,8Z,11Z,14Z)-OH(17)); PC(20:3(5Z,8Z,11Z)/20:4(5Z,8Z,11Z,14Z)-OH(18R)); PC(20:3(5Z,8Z,11Z)/20:4(5Z,8Z,11Z,14Z)-OH(19S)); PC(20:3(5Z,8Z,11Z)/20:4(5Z,8Z,11Z,14Z)-OH(20)); PC(20:3(5Z,8Z,11Z)/20:4(6E,8Z,11Z,13E)-2OH(5S,15S)); PC(20:3(5Z,8Z,11Z)/20:4(6E,8Z,11Z,14Z)+=O(5)); PC(20:3(5Z,8Z,11Z)/20:4(6E,8Z,11Z,14Z)-OH(5S)); PC(20:3(5Z,8Z,11Z)/20:4(6Z,8E,10E,14Z)-2OH(5S,12R)); PC(20:3(5Z,8Z,11Z)/20:4(7E,9E,11Z,13E)-3OH(5S,6R,15S)); PC(20:3(5Z,8Z,11Z)/20:4(8Z,11Z,14Z,17Z)-2OH(5S,6R)); PC(20:3(5Z,8Z,11Z)/20:5(5Z,8Z,10E,14Z,17Z)-OH(12)); PC(20:3(5Z,8Z,11Z)/20:5(5Z,8Z,11Z,14Z,16E)-OH(18)); PC(20:3(5Z,8Z,11Z)/20:5(5Z,8Z,11Z,14Z,16E)-OH(18R)); PC(20:3(5Z,8Z,11Z)/20:5(6E,8Z,11Z,14Z,17Z)-OH(5)); PC(20:3(5Z,8Z,11Z)/20:5(7Z,9Z,11E,13E,17Z)-3OH(5,6,15)); PC(20:3(5Z,8Z,11Z)/22:5(4Z,7Z,10Z,13Z,19Z)-O(16,17)); PC(20:3(5Z,8Z,11Z)/22:6(4Z,7Z,10Z,12E,16Z,19Z)-OH(14)); PC(20:3(5Z,8Z,11Z)/22:6(4Z,7Z,10Z,13E,15E,19Z)-OH(17)); PC(20:3(5Z,8Z,11Z)/22:6(4Z,7Z,11E,13Z,15E,19Z)-2OH(10S,17)); PC(20:3(5Z,8Z,11Z)/22:6(4Z,8Z,10Z,13Z,16Z,19Z)-OH(7)); PC(20:3(5Z,8Z,11Z)/22:6(5Z,7Z,10Z,13Z,16Z,19Z)-OH(4)); PC(20:3(5Z,8Z,11Z)/22:6(5Z,8E,10Z,13Z,15E,19Z)-2OH(7S, 17S)); PC(20:3(5Z,8Z,11Z)/5-iso PGF2VI); PC(20:3(5Z,8Z,11Z)/6 keto-PGF1alpha); PC(20:3(5Z,8Z,11Z)/LTE4); PC(20:3(5Z,8Z,11Z)/PGD1); PC(20:3(5Z,8Z,11Z)/PGD2); PC(20:3(5Z,8Z,11Z)/PGE1); PC(20:3(5Z,8Z,11Z)/PGE2); PC(20:3(5Z,8Z,11Z)/PGF1alpha); PC(20:3(5Z,8Z,11Z)/PGF2alpha); PC(20:3(5Z,8Z,11Z)/PGJ2); PC(20:3(5Z,8Z,11Z)/TXB2); PC(20:3(5Z,8Z,14Z)-O(11S,12R)/14:0); PC(20:3(5Z,8Z,14Z)-O(11S,12R)/14:1(9Z)); PC(20:3(5Z,8Z,14Z)-O(11S,12R)/15:0); PC(20:3(5Z,8Z,14Z)-O(11S,12R)/16:0); PC(20:3(5Z,8Z,14Z)-O(11S,12R)/16:1(9Z)); PC(20:3(5Z,8Z,14Z)-O(11S,12R)/17:0); PC(20:3(5Z,8Z,14Z)-O(11S,12R)/18:0); PC(20:3(5Z,8Z,14Z)-O(11S,12R)/18:1(11Z)); PC(20:3(5Z,8Z,14Z)-O(11S,12R)/18:1(9Z)); PC(20:3(5Z,8Z,14Z)-O(11S,12R)/18:2(9Z,12Z)); PC(20:3(5Z,8Z,14Z)-O(11S,12R)/18:3(6Z,9Z,12Z)); PC(20:3(5Z,8Z,14Z)-O(11S,12R)/18:3(9Z,12Z,15Z)); PC(20:3(5Z,8Z,14Z)-O(11S,12R)/18:4(6Z,9Z,12Z,15Z)); PC(20:3(5Z,8Z,14Z)-O(11S,12R)/20:0); PC(20:3(5Z,8Z,14Z)-O(11S,12R)/20:1(11Z)); PC(20:3(5Z,8Z,14Z)-O(11S,12R)/20:2(11Z,14Z)); PC(20:3(5Z,8Z,14Z)-O(11S,12R)/20:3(5Z,8Z,11Z)); PC(20:3(5Z,8Z,14Z)-O(11S,12R)/20:3(8Z,11Z,14Z)); PC(20:3(5Z,8Z,14Z)-O(11S,12R)/20:4(5Z,8Z,11Z,14Z)); PC(20:3(5Z,8Z,14Z)-O(11S,12R)/20:4(8Z,11Z,14Z,17Z)); PC(20:3(5Z,8Z,14Z)-O(11S,12R)/20:5(5Z,8Z,11Z,14Z,17Z)); PC(20:3(5Z,8Z,14Z)-O(11S,12R)/22:0); PC(20:3(5Z,8Z,14Z)-O(11S,12R)/22:1(13Z)); PC(20:3(5Z,8Z,14Z)-O(11S,12R)/22:2(13Z,16Z)); PC(20:3(5Z,8Z,14Z)-O(11S,12R)/22:3(10Z,13Z,16Z)); PC(20:3(5Z,8Z,14Z)-O(11S,12R)/22:4(7Z,10Z,13Z,16Z)); PC(20:3(5Z,8Z,14Z)-O(11S,12R)/22:5(4Z,7Z,10Z,13Z,16Z)); PC(20:3(5Z,8Z,14Z)-O(11S,12R)/22:5(7Z,10Z,13Z,16Z,19Z)); PC(20:3(5Z,8Z,14Z)-O(11S,12R)/22:6(4Z,7Z,10Z,13Z,16Z,19Z)); PC(20:3(5Z,8Z,14Z)-O(11S,12R)/24:0); PC(20:3(5Z,8Z,14Z)-O(11S,12R)/24:1(15Z)); PC(20:3(5Z,8Z,14Z)-O(11S,12R)/2:0); PC(20:3(5Z,8Z,14Z)-O(11S,12R)/DiMe(11,3)); PC(20:3(5Z,8Z,14Z)-O(11S,12R)/DiMe(11,5)); PC(20:3(5Z,8Z,14Z)-O(11S,12R)/DiMe(13,5)); PC(20:3(5Z,8Z,14Z)-O(11S,12R)/DiMe(9,3)); PC(20:3(5Z,8Z,14Z)-O(11S,12R)/DiMe(9,5)); PC(20:3(5Z,8Z,14Z)-O(11S,12R)/P-16:0); PC(20:3(5Z,8Z,14Z)-O(11S,12R)/P-18:0); PC(20:3(5Z,8Z,14Z)-O(11S,12R)/P-18:1(11Z)); PC(20:3(5Z,8Z,14Z)-O(11S,12R)/P-18:1(9Z)); PC(20:3(6,8,11)-OH(5)/14:0); PC(20:3(6,8,11)-OH(5)/14:1(9Z)); PC(20:3(6,8,11)-OH(5)/15:0); PC(20:3(6,8,11)-OH(5)/16:0); PC(20:3(6,8,11)-OH(5)/16:1(9Z)); PC(20:3(6,8,11)-OH(5)/17:0); PC(20:3(6,8,11)-OH(5)/18:0); PC(20:3(6,8,11)-OH(5)/18:1(11Z)); PC(20:3(6,8,11)-OH(5)/18:1(9Z)); PC(20:3(6,8,11)-OH(5)/18:2(9Z,12Z)); PC(20:3(6,8,11)-OH(5)/18:3(6Z,9Z,12Z)); PC(20:3(6,8,11)-OH(5)/18:3(9Z,12Z,15Z)); PC(20:3(6,8,11)-OH(5)/18:4(6Z,9Z,12Z,15Z)); PC(20:3(6,8,11)-OH(5)/20:0); PC(20:3(6,8,11)-OH(5)/20:1(11Z)); PC(20:3(6,8,11)-OH(5)/20:2(11Z,14Z)); PC(20:3(6,8,11)-OH(5)/20:3(5Z,8Z,11Z)); PC(20:3(6,8,11)-OH(5)/20:3(8Z,11Z,14Z)); PC(20:3(6,8,11)-OH(5)/20:4(5Z,8Z,11Z,14Z)); PC(20:3(6,8,11)-OH(5)/20:4(8Z,11Z,14Z,17Z)); PC(20:3(6,8,11)-OH(5)/20:5(5Z,8Z,11Z,14Z,17Z)); PC(20:3(6,8,11)-OH(5)/22:0); PC(20:3(6,8,11)-OH(5)/22:1(13Z)); PC(20:3(6,8,11)-OH(5)/22:2(13Z,16Z)); PC(20:3(6,8,11)-OH(5)/22:3(10Z,13Z,16Z)); PC(20:3(6,8,11)-OH(5)/22:4(7Z,10Z,13Z,16Z)); PC(20:3(6,8,11)-OH(5)/22:5(4Z,7Z,10Z,13Z,16Z)); PC(20:3(6,8,11)-OH(5)/22:5(7Z,10Z,13Z,16Z,19Z)); PC(20:3(6,8,11)-OH(5)/22:6(4Z,7Z,10Z,13Z,16Z,19Z)); PC(20:3(6,8,11)-OH(5)/24:0); PC(20:3(6,8,11)-OH(5)/24:1(15Z)); PC(20:3(6,8,11)-OH(5)/2:0); PC(20:3(6,8,11)-OH(5)/DiMe(11,3)); PC(20:3(6,8,11)-OH(5)/DiMe(11,5)); PC(20:3(6,8,11)-OH(5)/DiMe(13,5)); PC(20:3(6,8,11)-OH(5)/DiMe(9,3)); PC(20:3(6,8,11)-OH(5)/DiMe(9,5)); PC(20:3(6,8,11)-OH(5)/P-16:0); PC(20:3(6,8,11)-OH(5)/P-18:0); PC(20:3(6,8,11)-OH(5)/P-18:1(11Z)); PC(20:3(6,8,11)-OH(5)/P-18:1(9Z)); PC(20:3(8Z,11Z,14Z)-2OH(5,6)/14:0); PC(20:3(8Z,11Z,14Z)-2OH(5,6)/14:1(9Z)); PC(20:3(8Z,11Z,14Z)-2OH(5,6)/15:0); PC(20:3(8Z,11Z,14Z)-2OH(5,6)/16:0); PC(20:3(8Z,11Z,14Z)-2OH(5,6)/16:1(9Z)); PC(20:3(8Z,11Z,14Z)-2OH(5,6)/17:0); PC(20:3(8Z,11Z,14Z)-2OH(5,6)/18:0); PC(20:3(8Z,11Z,14Z)-2OH(5,6)/18:1(11Z)); PC(20:3(8Z,11Z,14Z)-2OH(5,6)/18:1(9Z)); PC(20:3(8Z,11Z,14Z)-2OH(5,6)/18:2(9Z,12Z)); PC(20:3(8Z,11Z,14Z)-2OH(5,6)/18:3(6Z,9Z,12Z)); PC(20:3(8Z,11Z,14Z)-2OH(5,6)/18:3(9Z,12Z,15Z)); PC(20:3(8Z,11Z,14Z)-2OH(5,6)/18:4(6Z,9Z,12Z,15Z)); PC(20:3(8Z,11Z,14Z)-2OH(5,6)/20:0); PC(20:3(8Z,11Z,14Z)-2OH(5,6)/20:1(11Z)); PC(20:3(8Z,11Z,14Z)-2OH(5,6)/20:2(11Z,14Z)); PC(20:3(8Z,11Z,14Z)-2OH(5,6)/20:3(5Z,8Z,11Z)); PC(20:3(8Z,11Z,14Z)-2OH(5,6)/20:3(8Z,11Z,14Z)); PC(20:3(8Z,11Z,14Z)-2OH(5,6)/20:4(5Z,8Z,11Z,14Z)); PC(20:3(8Z,11Z,14Z)-2OH(5,6)/20:4(8Z,11Z,14Z,17Z)); PC(20:3(8Z,11Z,14Z)-2OH(5,6)/20:5(5Z,8Z,11Z,14Z,17Z)); PC(20:3(8Z,11Z,14Z)-2OH(5,6)/22:0); PC(20:3(8Z,11Z,14Z)-2OH(5,6)/22:1(13Z)); PC(20:3(8Z,11Z,14Z)-2OH(5,6)/22:2(13Z,16Z)); PC(20:3(8Z,11Z,14Z)-2OH(5,6)/22:3(10Z,13Z,16Z)); PC(20:3(8Z,11Z,14Z)-2OH(5,6)/22:4(7Z,10Z,13Z,16Z)); PC(20:3(8Z,11Z,14Z)-2OH(5,6)/22:5(4Z,7Z,10Z,13Z,16Z)); PC(20:3(8Z,11Z,14Z)-2OH(5,6)/22:5(7Z,10Z,13Z,16Z,19Z)); PC(20:3(8Z,11Z,14Z)-2OH(5,6)/22:6(4Z,7Z,10Z,13Z,16Z,19Z)); PC(20:3(8Z,11Z,14Z)-2OH(5,6)/24:0); PC(20:3(8Z,11Z,14Z)-2OH(5,6)/24:1(15Z)); PC(20:3(8Z,11Z,14Z)-2OH(5,6)/2:0); PC(20:3(8Z,11Z,14Z)-2OH(5,6)/DiMe(11,3)); PC(20:3(8Z,11Z,14Z)-2OH(5,6)/DiMe(11,5)); PC(20:3(8Z,11Z,14Z)-2OH(5,6)/DiMe(13,5)); PC(20:3(8Z,11Z,14Z)-2OH(5,6)/DiMe(9,3)); PC(20:3(8Z,11Z,14Z)-2OH(5,6)/DiMe(9,5)); PC(20:3(8Z,11Z,14Z)-2OH(5,6)/P-16:0); PC(20:3(8Z,11Z,14Z)-2OH(5,6)/P-18:0); PC(20:3(8Z,11Z,14Z)-2OH(5,6)/P-18:1(11Z)); PC(20:3(8Z,11Z,14Z)-2OH(5,6)/P-18:1(9Z)); PC(20:3(8Z,11Z,14Z)-O(5,6)/14:0); PC(20:3(8Z,11Z,14Z)-O(5,6)/14:1(9Z)); PC(20:3(8Z,11Z,14Z)-O(5,6)/15:0); PC(20:3(8Z,11Z,14Z)-O(5,6)/16:0); PC(20:3(8Z,11Z,14Z)-O(5,6)/16:1(9Z)); PC(20:3(8Z,11Z,14Z)-O(5,6)/17:0); PC(20:3(8Z,11Z,14Z)-O(5,6)/18:0); PC(20:3(8Z,11Z,14Z)-O(5,6)/18:1(11Z)); PC(20:3(8Z,11Z,14Z)-O(5,6)/18:1(9Z)); PC(20:3(8Z,11Z,14Z)-O(5,6)/18:2(9Z,12Z)); PC(20:3(8Z,11Z,14Z)-O(5,6)/18:3(6Z,9Z,12Z)); PC(20:3(8Z,11Z,14Z)-O(5,6)/18:3(9Z,12Z,15Z)); PC(20:3(8Z,11Z,14Z)-O(5,6)/18:4(6Z,9Z,12Z,15Z)); PC(20:3(8Z,11Z,14Z)-O(5,6)/20:0); PC(20:3(8Z,11Z,14Z)-O(5,6)/20:1(11Z)); PC(20:3(8Z,11Z,14Z)-O(5,6)/20:2(11Z,14Z)); PC(20:3(8Z,11Z,14Z)-O(5,6)/20:3(5Z,8Z,11Z)); PC(20:3(8Z,11Z,14Z)-O(5,6)/20:3(8Z,11Z,14Z)); PC(20:3(8Z,11Z,14Z)-O(5,6)/20:4(5Z,8Z,11Z,14Z)); PC(20:3(8Z,11Z,14Z)-O(5,6)/20:4(8Z,11Z,14Z,17Z)); PC(20:3(8Z,11Z,14Z)-O(5,6)/20:5(5Z,8Z,11Z,14Z,17Z)); PC(20:3(8Z,11Z,14Z)-O(5,6)/22:0); PC(20:3(8Z,11Z,14Z)-O(5,6)/22:1(13Z)); PC(20:3(8Z,11Z,14Z)-O(5,6)/22:2(13Z,16Z)); PC(20:3(8Z,11Z,14Z)-O(5,6)/22:3(10Z,13Z,16Z)); PC(20:3(8Z,11Z,14Z)-O(5,6)/22:4(7Z,10Z,13Z,16Z)); PC(20:3(8Z,11Z,14Z)-O(5,6)/22:5(4Z,7Z,10Z,13Z,16Z)); PC(20:3(8Z,11Z,14Z)-O(5,6)/22:5(7Z,10Z,13Z,16Z,19Z)); PC(20:3(8Z,11Z,14Z)-O(5,6)/22:6(4Z,7Z,10Z,13Z,16Z,19Z)); PC(20:3(8Z,11Z,14Z)-O(5,6)/24:0); PC(20:3(8Z,11Z,14Z)-O(5,6)/24:1(15Z)); PC(20:3(8Z,11Z,14Z)-O(5,6)/2:0); PC(20:3(8Z,11Z,14Z)-O(5,6)/DiMe(11,3)); PC(20:3(8Z,11Z,14Z)-O(5,6)/DiMe(11,5)); PC(20:3(8Z,11Z,14Z)-O(5,6)/DiMe(13,5)); PC(20:3(8Z,11Z,14Z)-O(5,6)/DiMe(9,3)); PC(20:3(8Z,11Z,14Z)-O(5,6)/DiMe(9,5)); PC(20:3(8Z,11Z,14Z)-O(5,6)/P-16:0); PC(20:3(8Z,11Z,14Z)-O(5,6)/P-18:0); PC(20:3(8Z,11Z,14Z)-O(5,6)/P-18:1(11Z)); PC(20:3(8Z,11Z,14Z)-O(5,6)/P-18:1(9Z)); PC(20:3(8Z,11Z,14Z)/18:1(12Z)-2OH(9,10)); PC(20:3(8Z,11Z,14Z)/18:1(12Z)-O(9S,10R)); PC(20:3(8Z,11Z,14Z)/18:1(9Z)-O(12,13)); PC(20:3(8Z,11Z,14Z)/18:2(10E,12Z)+=O(9)); PC(20:3(8Z,11Z,14Z)/18:2(9Z,11E)+=O(13)); PC(20:3(8Z,11Z,14Z)/18:3(10,12,15)-OH(9)); PC(20:3(8Z,11Z,14Z)/18:3(9,11,15)-OH(13)); PC(20:3(8Z,11Z,14Z)/20:3(5Z,11Z,14Z)-O(8,9)); PC(20:3(8Z,11Z,14Z)/20:3(5Z,8Z,11Z)-O(14R,15S)); PC(20:3(8Z,11Z,14Z)/20:3(5Z,8Z,14Z)-O(11S,12R)); PC(20:3(8Z,11Z,14Z)/20:3(6,8,11)-OH(5)); PC(20:3(8Z,11Z,14Z)/20:3(8Z,11Z,14Z)-2OH(5,6)); PC(20:3(8Z,11Z,14Z)/20:3(8Z,11Z,14Z)-O(5,6)); PC(20:3(8Z,11Z,14Z)/20:4(5E,8Z,12Z,14Z)-OH(11R)); PC(20:3(8Z,11Z,14Z)/20:4(5Z,7E,11Z,14Z)-OH(9)); PC(20:3(8Z,11Z,14Z)/20:4(5Z,8Z,10E,14Z)-OH(12S)); PC(20:3(8Z,11Z,14Z)/20:4(5Z,8Z,11Z,13E)+=O(15)); PC(20:3(8Z,11Z,14Z)/20:4(5Z,8Z,11Z,13E)-OH(15S)); PC(20:3(8Z,11Z,14Z)/20:4(5Z,8Z,11Z,14Z)-OH(16R)); PC(20:3(8Z,11Z,14Z)/20:4(5Z,8Z,11Z,14Z)-OH(17)); PC(20:3(8Z,11Z,14Z)/20:4(5Z,8Z,11Z,14Z)-OH(18R)); PC(20:3(8Z,11Z,14Z)/20:4(5Z,8Z,11Z,14Z)-OH(19S)); PC(20:3(8Z,11Z,14Z)/20:4(5Z,8Z,11Z,14Z)-OH(20)); PC(20:3(8Z,11Z,14Z)/20:4(6E,8Z,11Z,13E)-2OH(5S,15S)); PC(20:3(8Z,11Z,14Z)/20:4(6E,8Z,11Z,14Z)+=O(5)); PC(20:3(8Z,11Z,14Z)/20:4(6E,8Z,11Z,14Z)-OH(5S)); PC(20:3(8Z,11Z,14Z)/20:4(6Z,8E,10E,14Z)-2OH(5S,12R)); PC(20:3(8Z,11Z,14Z)/20:4(7E,9E,11Z,13E)-3OH(5S,6R,15S)); PC(20:3(8Z,11Z,14Z)/20:4(8Z,11Z,14Z,17Z)-2OH(5S,6R)); PC(20:3(8Z,11Z,14Z)/20:5(5Z,8Z,10E,14Z,17Z)-OH(12)); PC(20:3(8Z,11Z,14Z)/20:5(5Z,8Z,11Z,14Z,16E)-OH(18)); PC(20:3(8Z,11Z,14Z)/20:5(5Z,8Z,11Z,14Z,16E)-OH(18R)); PC(20:3(8Z,11Z,14Z)/20:5(6E,8Z,11Z,14Z,17Z)-OH(5)); PC(20:3(8Z,11Z,14Z)/20:5(7Z,9Z,11E,13E,17Z)-3OH(5,6,15)); PC(20:3(8Z,11Z,14Z)/22:5(4Z,7Z,10Z,13Z,19Z)-O(16,17)); PC(20:3(8Z,11Z,14Z)/22:6(4Z,7Z,10Z,12E,16Z,19Z)-OH(14)); PC(20:3(8Z,11Z,14Z)/22:6(4Z,7Z,10Z,13E,15E,19Z)-OH(17)); PC(20:3(8Z,11Z,14Z)/22:6(4Z,7Z,11E,13Z,15E,19Z)-2OH(10S,17)); PC(20:3(8Z,11Z,14Z)/22:6(4Z,8Z,10Z,13Z,16Z,19Z)-OH(7)); PC(20:3(8Z,11Z,14Z)/22:6(5Z,7Z,10Z,13Z,16Z,19Z)-OH(4)); PC(20:3(8Z,11Z,14Z)/22:6(5Z,8E,10Z,13Z,15E,19Z)-2OH(7S, 17S)); PC(20:3(8Z,11Z,14Z)/5-iso PGF2VI); PC(20:3(8Z,11Z,14Z)/6 keto-PGF1alpha); PC(20:3(8Z,11Z,14Z)/LTE4); PC(20:3(8Z,11Z,14Z)/PGD1); PC(20:3(8Z,11Z,14Z)/PGD2); PC(20:3(8Z,11Z,14Z)/PGE1); PC(20:3(8Z,11Z,14Z)/PGE2); PC(20:3(8Z,11Z,14Z)/PGF1alpha); PC(20:3(8Z,11Z,14Z)/PGF2alpha); PC(20:3(8Z,11Z,14Z)/PGJ2); PC(20:3(8Z,11Z,14Z)/TXB2); PC(20:4(5E,8Z,12Z,14Z)-OH(11R)/14:0); PC(20:4(5E,8Z,12Z,14Z)-OH(11R)/14:1(9Z)); PC(20:4(5E,8Z,12Z,14Z)-OH(11R)/15:0); PC(20:4(5E,8Z,12Z,14Z)-OH(11R)/16:0); PC(20:4(5E,8Z,12Z,14Z)-OH(11R)/16:1(9Z)); PC(20:4(5E,8Z,12Z,14Z)-OH(11R)/17:0); PC(20:4(5E,8Z,12Z,14Z)-OH(11R)/18:0); PC(20:4(5E,8Z,12Z,14Z)-OH(11R)/18:1(11Z)); PC(20:4(5E,8Z,12Z,14Z)-OH(11R)/18:1(9Z)); PC(20:4(5E,8Z,12Z,14Z)-OH(11R)/18:2(9Z,12Z)); PC(20:4(5E,8Z,12Z,14Z)-OH(11R)/18:3(6Z,9Z,12Z)); PC(20:4(5E,8Z,12Z,14Z)-OH(11R)/18:3(9Z,12Z,15Z)); PC(20:4(5E,8Z,12Z,14Z)-OH(11R)/18:4(6Z,9Z,12Z,15Z)); PC(20:4(5E,8Z,12Z,14Z)-OH(11R)/20:0); PC(20:4(5E,8Z,12Z,14Z)-OH(11R)/20:1(11Z)); PC(20:4(5E,8Z,12Z,14Z)-OH(11R)/20:2(11Z,14Z)); PC(20:4(5E,8Z,12Z,14Z)-OH(11R)/20:3(5Z,8Z,11Z)); PC(20:4(5E,8Z,12Z,14Z)-OH(11R)/20:3(8Z,11Z,14Z)); PC(20:4(5E,8Z,12Z,14Z)-OH(11R)/20:4(5Z,8Z,11Z,14Z)); PC(20:4(5E,8Z,12Z,14Z)-OH(11R)/20:4(8Z,11Z,14Z,17Z)); PC(20:4(5E,8Z,12Z,14Z)-OH(11R)/20:5(5Z,8Z,11Z,14Z,17Z)); PC(20:4(5E,8Z,12Z,14Z)-OH(11R)/22:0); PC(20:4(5E,8Z,12Z,14Z)-OH(11R)/22:1(13Z)); PC(20:4(5E,8Z,12Z,14Z)-OH(11R)/22:2(13Z,16Z)); PC(20:4(5E,8Z,12Z,14Z)-OH(11R)/22:3(10Z,13Z,16Z)); PC(20:4(5E,8Z,12Z,14Z)-OH(11R)/22:4(7Z,10Z,13Z,16Z)); PC(20:4(5E,8Z,12Z,14Z)-OH(11R)/22:5(4Z,7Z,10Z,13Z,16Z)); PC(20:4(5E,8Z,12Z,14Z)-OH(11R)/22:5(7Z,10Z,13Z,16Z,19Z)); PC(20:4(5E,8Z,12Z,14Z)-OH(11R)/22:6(4Z,7Z,10Z,13Z,16Z,19Z)); PC(20:4(5E,8Z,12Z,14Z)-OH(11R)/24:0); PC(20:4(5E,8Z,12Z,14Z)-OH(11R)/24:1(15Z)); PC(20:4(5E,8Z,12Z,14Z)-OH(11R)/2:0); PC(20:4(5E,8Z,12Z,14Z)-OH(11R)/DiMe(11,3)); PC(20:4(5E,8Z,12Z,14Z)-OH(11R)/DiMe(11,5)); PC(20:4(5E,8Z,12Z,14Z)-OH(11R)/DiMe(13,5)); PC(20:4(5E,8Z,12Z,14Z)-OH(11R)/DiMe(9,3)); PC(20:4(5E,8Z,12Z,14Z)-OH(11R)/DiMe(9,5))

Protein: Choline-phosphate cytidylyltransferase B (gene PCYT1B, UniProt Q9Y5K3, HMDBP00732, locus Xp22.11); also called CCT B, CCT-beta, CT B, CTP:phosphocholine cytidylyltransferase B, Phosphorylcholine transferase B (part 4 of 10)